Glycine, serine and threonine metabolism - Rhodococcus sp. RDE2
KEGG pathway rhrd00260
Organism: Rhodococcus sp. RDE2 (Prokaryotes > Bacteria > Actinomycetota > Rhodococcus)
Genes are placed on KEGG's reference pathway by orthology. The organism may not use every step.
Only part of this genome's gene assignments is listed here.
Class: Metabolism > Amino acid metabolism

## Threonine biosynthesis, aspartate => homoserine => threonine (module M00018, complete in this genome)
1) L-Aspartate => 4-Phospho-L-aspartate. ATP + L-Aspartate <=> ADP + 4-Phospho-L-aspartate (R00480, EC 2.7.2.4). Catalysed by aspartate kinase: RDE2_03590.
2) 4-Phospho-L-aspartate => L-Aspartate 4-semialdehyde. L-Aspartate 4-semialdehyde + Orthophosphate + NADP+ <=> 4-Phospho-L-aspartate + NADPH + H+ (R02291, EC 1.2.1.11). Catalysed by aspartate-semialdehyde dehydrogenase: asd (RDE2_03600).
3) L-Aspartate 4-semialdehyde <=> L-Homoserine. L-Homoserine + NAD+ <=> L-Aspartate 4-semialdehyde + NADH + H+ (R01773, EC 1.1.1.3). Catalysed by homoserine dehydrogenase: RDE2_17070. Alternatively: L-Homoserine + NADP+ <=> L-Aspartate 4-semialdehyde + NADPH + H+ (R01775, EC 1.1.1.3). Catalysed by homoserine dehydrogenase: RDE2_17070.
4) L-Homoserine => O-Phospho-L-homoserine. ATP + L-Homoserine <=> ADP + O-Phospho-L-homoserine (R01771, EC 2.7.1.39). Catalysed by homoserine kinase: thrB (RDE2_17090).
5) O-Phospho-L-homoserine => L-Threonine. O-Phospho-L-homoserine + H2O <=> L-Threonine + Orthophosphate (R01466, EC 4.2.3.1). Catalysed by threonine synthase: thrC (RDE2_17080).

## Ectoine biosynthesis, aspartate => ectoine (module M00033, complete in this genome)
1) L-Aspartate => 4-Phospho-L-aspartate. Reaction R00480 (RDE2_03590), as in step 1 of module M00018.
2) 4-Phospho-L-aspartate => L-Aspartate 4-semialdehyde. Reaction R02291 (asd), as in step 2 of module M00018.
3) L-Aspartate 4-semialdehyde => L-2,4-Diaminobutanoate. L-Glutamate + L-Aspartate 4-semialdehyde <=> 2-Oxoglutarate + L-2,4-Diaminobutanoate (R06977, EC 2.6.1.76). Catalysed by diaminobutyrate-2-oxoglutarate transaminase: ectB (RDE2_18740).
4) L-2,4-Diaminobutanoate => N(gamma)-Acetyldiaminobutyrate. L-2,4-Diaminobutanoate + Acetyl-CoA <=> N(gamma)-Acetyldiaminobutyrate + CoA (R06978, EC 2.3.1.178). Catalysed by L-2,4-diaminobutyric acid acetyltransferase: ectA (RDE2_18750).
5) N(gamma)-Acetyldiaminobutyrate => Ectoine. N(gamma)-Acetyldiaminobutyrate <=> H2O + Ectoine (R06979, EC 4.2.1.108). Catalysed by L-ectoine synthase: ectC (RDE2_18730).

## Serine biosynthesis, glycerate-3P => serine (module M00020, complete in this genome)
1) 3-Phospho-D-glycerate <=> 3-Phosphonooxypyruvate. 3-Phospho-D-glycerate + NAD+ <=> 3-Phosphonooxypyruvate + NADH + H+ (R01513, EC 1.1.1.95). Catalysed by D-3-phosphoglycerate dehydrogenase / 2-oxoglutarate reductase: serA (RDE2_31650).
2) 3-Phosphonooxypyruvate <=> O-Phospho-L-serine. O-Phospho-L-serine + 2-Oxoglutarate <=> 3-Phosphonooxypyruvate + L-Glutamate (R04173, EC 2.6.1.52). Catalysed by phosphoserine aminotransferase: serC (RDE2_09240).
3) O-Phospho-L-serine => L-Serine. O-Phospho-L-serine + H2O <=> L-Serine + Orthophosphate (R00582, EC 3.1.3.3). Catalysed by phosphoserine phosphatase: RDE2_32150.

## Betaine degradation, bacteria, betaine => pyruvate (module M00975, partly present)
1) Betaine => N,N-Dimethylglycine. Reaction R13016.
2) N,N-Dimethylglycine => Sarcosine. Reaction R01564 or R01565 or R13028.
3) Sarcosine => Glycine. Sarcosine + H2O + Oxygen <=> Glycine + Formaldehyde + Hydrogen peroxide (R00610, EC 1.5.3.1). Catalysed by sarcosine oxidase: solA (RDE2_38770).
4) Glycine <=> L-Serine. 5,10-Methylenetetrahydrofolate + Glycine + H2O <=> Tetrahydrofolate + L-Serine (R00945, EC 2.1.2.1). Catalysed by glycine hydroxymethyltransferase: glyA (RDE2_11920).
5) L-Serine => Pyruvate. L-Serine <=> Pyruvate + Ammonia (R00220, EC 4.3.1.19). Catalysed by threonine dehydratase: ilvA (RDE2_29550).

## Glycine cleavage system (module M00621, partly present)
1) Glycine + Lipoylprotein => [Protein]-S8-aminomethyldihydrolipoyllysine + CO2. Reaction R03425.
2) [Protein]-S8-aminomethyldihydrolipoyllysine + Tetrahydrofolate <=> Dihydrolipoylprotein + 5,10-Methylenetetrahydrofolate + Ammonia (R04125, EC 2.1.2.10). Catalysed by glycine cleavage system T protein (aminomethyltransferase): gcvT (RDE2_30330).
3) Dihydrolipoylprotein => Lipoylprotein. Dihydrolipoylprotein + NAD+ <=> Lipoylprotein + NADH + H+ (R03815, EC 1.8.1.4). Catalysed by dihydrolipoyl dehydrogenase: RDE2_38010.
4) From the substrate of step 2: Glycine + Tetrahydrofolate => Ammonia + 5,10-Methylenetetrahydrofolate. Glycine + Tetrahydrofolate + NAD+ <=> 5,10-Methylenetetrahydrofolate + Ammonia + CO2 + NADH + H+ (R01221, EC 1.4.1.27). Catalysed by dihydrolipoyl dehydrogenase: RDE2_38010; glycine cleavage system T protein (aminomethyltransferase): gcvT; glycine cleavage system H protein: gcvH (RDE2_27250).

## Further reactions
* L-Serine + L-Homocysteine => L-Cystathionine. L-Serine + L-Homocysteine <=> L-Cystathionine + H2O (R01290, EC 4.2.1.22). Catalysed by cystathionine beta-synthase: RDE2_11740.
* Betaine aldehyde => Betaine. Betaine aldehyde + NAD+ + H2O <=> Betaine + NADH + 2 H+ (R02565, EC 1.2.1.8). Catalysed by betaine-aldehyde dehydrogenase: RDE2_05850.
* Betaine aldehyde => Betaine. Betaine aldehyde + NADP+ + H2O <=> Betaine + NADPH + 2 H+ (R02566, EC 1.2.1.8). Catalysed by betaine-aldehyde dehydrogenase: RDE2_05850.
* L-Threonine => 2-Oxobutanoate. L-Threonine <=> 2-Oxobutanoate + Ammonia (R00996, EC 4.3.1.19). Catalysed by threonine dehydratase: ilvA.
* L-Serine <=> D-Serine (R00589, EC 5.1.1.10). Catalysed by amino-acid racemase: RDE2_25820.
* L-Serine => L-Cysteine. L-Serine + Hydrogen sulfide <=> L-Cysteine + H2O (R00891, EC 4.2.1.22). Catalysed by cystathionine beta-synthase: RDE2_11740.
* L-Serine => L-Tryptophan. L-Serine + Indoleglycerol phosphate <=> L-Tryptophan + D-Glyceraldehyde 3-phosphate + H2O (R02722, EC 4.2.1.20). Catalysed by tryptophan synthase alpha chain: trpA (RDE2_28880); tryptophan synthase beta chain: RDE2_14140.
* D-Glycerate => 2-Phospho-D-glycerate. D-Glycerate + ATP <=> 2-Phospho-D-glycerate + ADP (R08572, EC 2.7.1.165). Catalysed by glycerate 2-kinase: glxK (RDE2_14330).
* 2-Phospho-D-glycerate <=> 3-Phospho-D-glycerate (R01518, EC 5.4.2.11). Catalysed by 2,3-bisphosphoglycerate-dependent phosphoglycerate mutase: gpmA (RDE2_37140).

## Modules complete in this genome
* Serine biosynthesis, glycerate-3P => serine (M00020)
* Ectoine biosynthesis, aspartate => ectoine (M00033)
* Threonine biosynthesis, aspartate => homoserine => threonine (M00018)
